Triacylglycerol Degradation TG(18:1(9Z)/18:1(9Z)/20:1(11Z)) (SMP0012788, PW013651)

Organism: Arabidopsis thaliana
Category: Metabolite Pathway / Metabolic

Summary
In higher plants, the primary seed storage reserve is triacylglycerol rather than carbohydrates. Thus, triacylglycerol degradation is an important pathway from which plants obtain energy for growth. First, triacylglycerol lipase, an enzyme localized to the oil body (storage vacuole) membrane, catalyzes the conversion of a triglyceride into a 1,2-diglyceride. Second, the predicted enzyme diglyceride lipase (coloured orange in the image) is theorized to catalyze the conversion of a 1,2-diglyceride iinto a 2-acylglycerol. Third, a 2-acylglycerol is spontaneously converted into a 1-monoglyceride. Fourth, acylhydrolase catalyzes the conversion of a 1-monoglyceride into glycerol. Fifth, glycerol kinase catalyzes the conversion of glycerol into glycerol 3-phosphate. Sixth, glycerol-3-phosphate dehydrogenase (coloured dark green in the image), localized to the mitochondrial inner membrane, catalyzes the conversion of glycerol 3-phosphate into glycerone phosphate.

Proteins
glycerol kinase (NHO1, Q9M8L4); acylhydrolase (DSEL, O49523); glycerol 3-phosphate transporter (?, Z0Z000); glycerol-3-phosphate dehydrogenase (SDP6, Q9SS48); diglyceride lipase (?, Z0Z000); triacylglycerol lipase (SDP1, Q9LZA6)

Metabolites
11Z-Eicosenoic acid; Adenosine diphosphate; Adenosine triphosphate; DG(18:1(9Z)/18:1(9Z)/0:0); Glycerol; Glycerol 3-phosphate; Glycerone phosphate; Hydrogen Ion; MG(0:0/18:1(9Z)/0:0); MG(18:1(9Z)/0:0/0:0); Oleic acid; TG(18:1(9Z)/18:1(9Z)/20:1(11Z))[iso3]; Water; an electron-transfer quinone; electron-transfer quinol

Reactions
1. Water + TG(18:1(9Z)/18:1(9Z)/20:1(11Z))[iso3] => DG(18:1(9Z)/18:1(9Z)/0:0) + Hydrogen Ion + 11Z-Eicosenoic acid; enzyme: triacylglycerol lipase (SDP1); EC 3.1.1.3
2. DG(18:1(9Z)/18:1(9Z)/0:0) + Water => Oleic acid + MG(0:0/18:1(9Z)/0:0) + Hydrogen Ion; enzyme: diglyceride lipase (?); EC 3.1.1.34/3.1.1.79
3. MG(0:0/18:1(9Z)/0:0) => MG(18:1(9Z)/0:0/0:0); spontaneous
4. Water + MG(18:1(9Z)/0:0/0:0) => Glycerol + Oleic acid + Hydrogen Ion; enzyme: acylhydrolase (DSEL); EC 3.1.1.23
5. Glycerol + Adenosine triphosphate <=> Adenosine diphosphate + Hydrogen Ion + Glycerol 3-phosphate; enzyme: glycerol kinase (NHO1); EC 2.7.1.30
6. Transport: Glycerol 3-phosphate [Cytosol] => Glycerol 3-phosphate [Mitochondrial Inner Membrane]; transporter: glycerol 3-phosphate transporter (?)
7. Glycerol 3-phosphate + an electron-transfer quinone => Glycerone phosphate + electron-transfer quinol; enzyme: glycerol-3-phosphate dehydrogenase (SDP6); EC 1.1.5.3

Linked pathways
diacylglycerol and triacylglycerol biosynthesis via TG(18:1(9Z)/18:1(9Z)/20:1(11Z))[iso3]

References
PMID 22303259, PMID 21477884, PMID 14756771, PMID 12586344, PMID 11130712, PMID 27862469, PMID 11130713